Pentose phosphate pathway in Streptococcus pseudopneumoniae IS7493
Subsystem of 1054460.4 (emmamglass/ProbioticsAndWomensHealth), a genome-scale metabolic model of Streptococcus pseudopneumoniae IS7493. It holds 16 reactions and 21 genes.
The model file names no subsystems; reactions are grouped by the subsystem or pathway that their identifiers have in BiGG, VMH, KEGG or MetaCyc, so a group may be only a fragment of its pathway.
The model names genes by KEGG entries, such as std:SPPN_05590. These are probably homologs, not this organism's own genes.

reaction | equation | compartment | EC | gene rule | PMID
ATP:(R)-glycerate 2-phosphotransferase | Glycerate + ATP <-> 2-Phospho-D-glycerate + ADP + H+ | cytosol | 2.7.1.-, 2.7.1.165, 2.7.1.31 | std:SPPN_05590 | -
Phosphoglucomutase | Ribose 1-phosphate <-> alpha-D-Ribose 5-phosphate | cytosol | 5.4.2.2, 5.4.2.7 | std:SPPN_07340 or salx:SALLE_v1c03860 or std:SPPN_04205 | -
Transketolase | D-Xylulose5-phosphate + alpha-D-Ribose 5-phosphate <-> Sedoheptulose7-phosphate + Glyceraldehyde3-phosphate | cytosol | 2.2.1.1 | std:SPPN_10825 or std:SPPN_10830 or apv:Apar_0129 or std:SPPN_10380 | -
D-Fructose 6-phosphate:D-glyceraldehyde-3-phosphate glycolaldehyde transferase | D-Xylulose5-phosphate + D-Erythrose4-phosphate <-> 6-O-phosphonato-beta-D-fructofuranose + Glyceraldehyde3-phosphate | cytosol | 2.2.1.1 | std:SPPN_10825 or std:SPPN_10830 or apv:Apar_0129 or std:SPPN_10380 | -
2-Deoxy-D-Ribose-5-Phosphate Acetaldehyde-Lyase (D-Glyceraldehyde-3-Phosphate-Forming) | deoxyribose-5-phosphate <-> Acetaldehyde + Glyceraldehyde3-phosphate | cytosol | 4.1.2.4 | std:SPPN_04260 | -
Sedoheptulose-7-Phosphate:D-Glyceraldehyde-3-Phosphate Glyceronetransferase | Glyceraldehyde3-phosphate + Sedoheptulose7-phosphate <-> D-fructose-6-phosphate + D-Erythrose4-phosphate | cytosol | 2.2.1.2 | - | -
D-Arabino-Hex-3-Ulose-6-Phosphate Isomerase | D-arabino-6-Phospho-hex-3-ulose <-> 6-O-phosphonato-beta-D-fructofuranose | cytosol | 5.3.1.27 | mst:Msp_0247 | -
Ribokinase | D-Ribose + ATP <-> ADP + H+ + ribose-5-phosphate | cytosol | 2.7.1.15 | thq:T2812B_09120 or mbj:KQ51_01759 or std:SPPN_06010 | -
5-phosphoribose isomerase | ribose-5-phosphate <-> D-Ribulose5-phosphate | cytosol | 5.3.1.6 | std:SPPN_04200 | -
Phosphogluconate Dehydrogenase (Decarboxylating) | 6-Phospho-D-gluconate + NADP <-> D-Ribulose5-phosphate + NADPH + CO2 | cytosol | 1.1.1.351, 1.1.1.44 | snu:SPNA45_01674 or smb:smi_1750 | -
Erythrose-4-Phosphate Epimerase | D-Ribulose5-phosphate <-> D-Xylulose5-phosphate | cytosol | 5.1.3.1 | std:SPPN_10170 | -
5-phosphoribose pyrophosphorylase | ATP + ribose-5-phosphate <-> AMP + H+ + PRPP | cytosol | 2.7.6.1 | std:SPPN_05290 or std:SPPN_00505 | -
6-phosphoglucose dehydrogenase | NADP + beta-D-Glucose 6-phosphate <-> NADPH + H+ + 6-phospho-D-glucono-1-5-lactone | cytosol | 1.1.1.49 | std:SPPN_06055 | -
6-Phosphogluconolactonase | 6-phospho-D-glucono-1-5-lactone + H2O <-> H+ + 6-Phospho-D-gluconate | cytosol | 3.1.1.31 | std:SPPN_07375 | -
2-Deoxy-D-ribose 1-phosphate 1,5-phosphomutase | deoxyribose-1-phosphate <-> deoxyribose-5-phosphate | cytosol | 5.4.2.7 | std:SPPN_04205 | -
Deoxyribokinase | deoxyribose-5-phosphate + ADP + H+ <-> Thyminose + ATP | cytosol | 2.7.1.15 | thq:T2812B_09120 or mbj:KQ51_01759 or std:SPPN_06010 | -

Genes: std:SPPN_05590, snu:SPNA45_01674, smb:smi_1750, std:SPPN_10825, std:SPPN_10830, apv:Apar_0129, std:SPPN_10380, std:SPPN_04200, std:SPPN_07340, salx:SALLE_v1c03860, std:SPPN_04205, thq:T2812B_09120, mbj:KQ51_01759, std:SPPN_06010, std:SPPN_07375, std:SPPN_05290, std:SPPN_00505, mst:Msp_0247, std:SPPN_06055, std:SPPN_10170, std:SPPN_04260